S1SBMLmodel (MolecularBioinformatics/NAD-GSMM): Lysine degradation (saccharopine pathway)
Organism: Homo sapiens
5 reactions and 3 genes.

- 2-Oxoglutarate + H + L-Lysine + NADPH <=> H2O + NADP + N6-(L-1,3-Dicarboxypropyl)-L-lysine in the unknownCompartment2. SACCD3m L-Lysine + 2-Oxoglutarate + NADPH + H+ --> N6-(L-1,3-Dicarboxypropyl)-L-lysine + NADP+ + H2O (EC 1.5.1.8), encoded by AASS.
- H2O + NAD + N6-(L-1,3-Dicarboxypropyl)-L-lysine <=> L-Glutamate + H + L-2-Aminoadipate 6-semialdehyde + NADH in the unknownCompartment2. r0525 N6-(L-1,3-Dicarboxypropyl)-L-lysine+NAD++H2O-->L-Glutamate+L-2-Aminoadipate6-semialdehyde+NADH+H+ (EC 1.5.1.9), encoded by AASS.
- H2O + L-2-Aminoadipate 6-semialdehyde + NAD => 2 H + L-2-Aminoadipate + NADH in the unknownCompartment2. AASAD3m L-2-Aminoadipate6-semialdehyde+NAD++H2O-->L-2-Aminoadipate+NADH+H+ (EC 1.2.1.31), encoded by ALDH7A1.
- 2-Oxoglutarate + L-2-Aminoadipate <=> 2-Oxoadipate + L-Glutamate in the unknownCompartment2. r0450 L-2-Aminoadipate+2-Oxoglutarate-->2-Oxoadipate+L-Glutamate (EC 2.6.1.39), encoded by AADAT.
- H2O + L-2-Aminoadipate 6-semialdehyde + NADP => 2 H + L-2-Aminoadipate + NADPH in the unknownCompartment2. R03103 MitoCore L-2-Aminoadipate6-semialdehyde+NADP++H2O-->L-2-Aminoadipate+NADPH+H+ (EC 1.2.1.31), encoded by ALDH7A1.